Lactobacillus rhamnosus strain Lrh39 (Tjmoutinho/Lactobacillus): Taurine and hypotaurine metabolism
Organism: Lacticaseibacillus rhamnosus
3 reactions and 6 genes.
The model file names no subsystems; reactions are grouped by the subsystem or pathway that their identifiers have in BiGG, VMH, KEGG or MetaCyc, so a group may be only a fragment of its pathway.

1. ATP:acetate phosphotransferase (rxn00225_c), EC 2.7.2.1, 2.7.2.15
   ATP + Acetate <-> ADP + Acetylphosphate  (cytosol)
   Genes: 47715_._278_._peg_._2955 or 47715_._278_._peg_._574

2. acetyl-CoA:phosphate acetyltransferase (rxn00173_c), EC 2.3.1.8
   Phosphate + Acetyl-CoA <-> CoA + Acetylphosphate  (cytosol)
   Genes: 47715_._278_._peg_._897

3. L-arginine:taurine amidinotransferase (rxn14301_c), EC 2.1.4.1
   L-Arginine + Taurine <-> Ornithine + Taurocyamine  (cytosol)
   Genes: 47715_._278_._peg_._177 or 47715_._278_._peg_._2023 or 47715_._278_._peg_._515

Genes: 47715_._278_._peg_._2955, 47715_._278_._peg_._574, 47715_._278_._peg_._177, 47715_._278_._peg_._2023, 47715_._278_._peg_._515, 47715_._278_._peg_._897